Tetrahydrobiopterin metabolism in Salmonella enterica subsp enterica serovar Newport str Shandong 3
Subsystem of AGORA2 Salmonella enterica subsp enterica serovar Newport str Shandong 3, a genome-scale metabolic model of Salmonella enterica subsp enterica serovar Newport str Shandong 3, version 2.01. It holds 3 reactions and 2 genes.

1. 6, 7-Dihydropteridine Reductase (DHPR), EC 1.5.1.34
   6,7-dihydrobiopterin + H+ + NADH => NAD+ + 5,6,7,8-tetrahydrobiopterin  (cytosol)
   Genes: G207_RS44300
   MetaNetX MNXR97436

2. GTP Cyclohydrolase I (GTPCI), EC 3.5.4.16
   GTP + H2O => 7,8-dihydroneopterin 3-triphosphate(4-) + Formate + H+  (cytosol)
   Genes: 1275977.3.4206_1.peg
   Rhea 17476; KEGG R00424; MetaNetX MNXR100453

3. NADPH:6, 7-Dihydropteridine Oxidoreductase Ec:1.5.1.34 (r0398)
   6,7-dihydrobiopterin + H+ + NADPH => NADP+ + 5,6,7,8-tetrahydrobiopterin  (cytosol)
   Genes: G207_RS44300
   MetaNetX MNXR105334